One subsystem of AGORA2 Bacteroides cellulosilyticus WH2, a genome-scale metabolic model of Bacteroides cellulosilyticus WH2, version 2.01: 9 reactions and 11 genes.

1. Alanine glyoxylate aminotransferase (irreversible), EC 2.6.1.44
   L-alanine + glyoxylate => Glycine + Pyruvate  (cytosol)
   Genes: unknown gene and BWH2_RS0101655

2. Alanine dehydrogenase (EC 1.4.1.1)
   L-alanine + H2O + NAD+ <=> H+ + NADH + Ammonium + Pyruvate  (cytosol)
   Genes: BWH2_RS0125865

3. Alanine Racemase, EC 5.1.1.1
   L-alanine <=> D-alanine  (cytosol)
   Genes: BWH2_RS0109825

4. D-alanine--D-alanine ligase (EC 6.3.2.4)
   2 D-alanine + ATP => ADP + D-Alanyl-D-alanine + H+ + phosphate  (cytosol)

5. Argininosuccinate Synthase, EC 6.3.4.5
   L-aspartate + ATP + L-citrulline => AMP + N(omega)-(L-Arginino)succinate + H+ + Diphosphate  (cytosol)
   Genes: BWH2_RS0125080

6. Argininosuccinate Lyase, EC 4.3.2.1
   N(omega)-(L-Arginino)succinate <=> L-arginine + Fumarate  (cytosol)
   Genes: BWH2_RS0100055

7. Asparagine Synthase (Glutamine-Hydrolysing), EC 6.3.5.4
   L-aspartate + ATP + L-glutamine + H2O => AMP + L-asparagine + L-glutamate + H+ + Diphosphate  (cytosol)
   Genes: BWH2_RS0117310

8. Aspartate Transaminase, EC 2.6.1.1
   2-Oxoglutarate + L-aspartate <=> L-glutamate + Oxaloacetate  (cytosol)
   Genes: BWH2_RS0125480 or BWH2_RS0114390 or BWH2_RS0107610 or BWH2_RS0125660

9. asparagine synthetase, EC 6.3.1.1
   L-aspartate + ATP + Ammonium => AMP + L-asparagine + H+ + Diphosphate  (cytosol)
   Genes: BWH2_RS0115145

Genes: BWH2_RS0101655, BWH2_RS0125865, BWH2_RS0109825, BWH2_RS0100055, BWH2_RS0125080, BWH2_RS0117310, BWH2_RS0115145, BWH2_RS0125480, BWH2_RS0114390, BWH2_RS0107610, BWH2_RS0125660

Subsystem: Alanine and aspartate metabolism